One subsystem of AGORA2 Staphylococcus aureus M0213, a genome-scale metabolic model of Staphylococcus aureus M0213, version 2.01: 21 reactions and 21 genes.

reaction | equation | compartment | EC | gene rule | PMID
aconitase (half-reaction A, Citrate hydro-lyase) | Citrate <=> cis-Aconitate + H2O | cytosol | 4.2.1.3 | unknown gene and B955_RS14600 | -
aconitase (half-reaction B, Isocitrate hydro-lyase) | cis-Aconitate + H2O <=> Isocitrate | cytosol | 4.2.1.3 | B955_RS14600 and unknown gene | -
isocitrate dehydrogenase NAD irreversible | Isocitrate + NAD+ => 2-Oxoglutarate + CO2 + NADH | cytosol | - | - | -
2-oxoglutarate synthase (rev) | CO2 + Reduced ferredoxin + Succinyl-CoA <=> 2-Oxoglutarate + CoA + Oxidized ferredoxin + H+ | cytosol | 1.2.7.3 | B955_RS14295 or B955_RS14300 | -
2-oxoglutarate dehydrogenase | 2-Oxoglutarate + H+ + Thiamine diphosphate => 3-Carboxy-1-hydroxypropyl-ThPP + CO2 | cytosol | 1.2.4.2 | 1224922.3.2201_12.peg or 1224922.3.2202_11.peg | -
3-Carboxy-1-hydroxypropyl-ThPP:lipoamide | 3-Carboxy-1-hydroxypropyl-ThPP + lipoamide <=> S-Succinyldihydrolipoamide + Thiamine diphosphate | cytosol | 1.2.4.2 | 1224922.3.2201_12.peg or 1224922.3.2202_11.peg | -
Isocitrate Dehydrogenase (NADP) | Isocitrate + NADP+ => 2-Oxoglutarate + CO2 + NADPH | cytosol | 1.1.1.42 | 1224922.3.2481_7.peg | -
Oxaloacetate synthase, reversible | Citrate + CoA + H+ <=> Acetyl-CoA + H2O + Oxaloacetate | cytosol | 2.3.3.1, 2.3.3.3, 4.1.3.7 | 1224922.3.2482.peg | -
Malate Dehydrogenase | L-malate + NAD+ <=> H+ + NADH + Oxaloacetate | cytosol | 1.1.1.299, 1.1.1.37 | 1224922.3.1075_38.peg | -
phosphoenolpyruvate carboxykinase | ATP + Oxaloacetate => ADP + CO2 + Phosphoenolpyruvate | cytosol | 4.1.1.49 | 1224922.3.2572_20.peg | -
succinate dehyrdogenase | FADH2 + Ubiquinone-8 <=> FAD + Ubiquinol-8 | cytosol | 1.3.99.1 | (B955_RS13585 and B955_RS13580) or B955_RS13575 | -
fumarate reductase | Fumarate + Ubiquinol-8 => Ubiquinone-8 + Succinate | cytosol | 1.3.99.1 | - | -
succinate dehydrogenase | FAD + Succinate <=> FADH2 + Fumarate | cytosol | 1.3.5.2 | B955_RS13575 and B955_RS13585 and B955_RS13580 | -
Fumarase | Fumarate + H2O <=> L-malate | cytosol | 4.2.1.2 | 1224922.3.2632_36.peg | -
(S)-Malate:FAD oxidoreductase, irreversible | FAD + L-malate => FADH2 + Oxaloacetate | cytosol | - | B955_RS06500 or B955_RS07675 | -
Malate dehydrogenase (ubiquinone 8 as acceptor) | L-malate + Ubiquinone-8 => Oxaloacetate + Ubiquinol-8 | cytosol | 1.1.5.4 | 1224922.3.500_40.peg | -
Malate dehydrogenase (menaquinone 8 as acceptor) | L-malate + Menaquinone 8 => Menaquinol 8 + Oxaloacetate | cytosol | 1.1.5.4 | 1224922.3.500_40.peg | -
succinate dehydrogenase (irreversible) | Ubiquinone-8 + Succinate => Fumarate + Ubiquinol-8 | cytosol | 1.3.5.2 | 1224922.3.1929_32.peg or 1224922.3.1930_27.peg or 1224922.3.1931_28.peg | -
succinate dehydrogenase (irreversible) (menaquinone8) | Menaquinone 8 + Succinate => Fumarate + Menaquinol 8 | cytosol | - | 1224922.3.1929_32.peg or 1224922.3.1930_27.peg or 1224922.3.1931_28.peg | -
succinyl-CoA synthetase (ADP-forming) | ATP + CoA + Succinate <=> ADP + phosphate + Succinyl-CoA | cytosol | 6.2.1.5 | 1224922.3.2032_21.peg or 1224922.3.2033_20.peg | -
succinyl-CoA:enzyme N6-(dihydrolipoyl)lysine S-succinyltransferase, irreversible | dihydrolipoamide + Succinyl-CoA => S-Succinyldihydrolipoamide + CoA | cytosol | - | 1224922.3.2201_12.peg or 1224922.3.2202_11.peg | -

Subsystem: Citric acid cycle